Biosynthesis of cofactors - Clostridium perfringens SM101
KEGG pathway cpr01240
Organism: Clostridium perfringens SM101 (Prokaryotes > Bacteria > Clostridia > Clostridium)
Projected from a reference pathway through KEGG orthologs, so not all of it need apply to this organism.
Class: Pathway map

## Cobalamin biosynthesis, cobyrinate a,c-diamide => cobalamin (module M00122, complete in this genome)
(1) Cob(II)yrinate a,c diamide => Adenosyl cobyrinate a,c diamide. 2 ATP + 2 Cob(II)yrinate a,c diamide + [Reduced NADPH---hemoprotein reductase] <=> 2 Triphosphate + 2 Adenosyl cobyrinate a,c diamide + [Oxidized NADPH---hemoprotein reductase] (R12184, EC 2.5.1.17). Catalysed by cob(I)alamin adenosyltransferase: CPR_1875.
(2) Adenosyl cobyrinate a,c diamide => Adenosyl cobyrinate hexaamide. Adenosyl cobyrinate a,c diamide + 4 L-Glutamine + 4 ATP + 4 H2O <=> Adenosyl cobyrinate hexaamide + 4 L-Glutamate + 4 Orthophosphate + 4 ADP (R05225, EC 6.3.5.10). Catalysed by adenosylcobyric acid synthase: cobQ (CPR_1119).
(3) Adenosyl cobyrinate hexaamide => Adenosyl cobinamide. ATP + Adenosyl cobyrinate hexaamide + (R)-1-Aminopropan-2-ol <=> ADP + Orthophosphate + Adenosyl cobinamide (R07302, EC 6.3.1.10). Catalysed by adenosylcobinamide-phosphate synthase: cobD (CPR_1113).
(4) Adenosyl cobinamide => Adenosyl cobinamide phosphate. Adenosyl cobinamide + ATP <=> Adenosyl cobinamide phosphate + ADP (R05221, EC 2.7.1.156). Catalysed by adenosylcobinamide kinase / adenosylcobinamide-phosphate guanylyltransferase: CPR_1109. Alternatively: Adenosyl cobinamide + GTP <=> Adenosyl cobinamide phosphate + GDP (R06558, EC 2.7.1.156). Catalysed by adenosylcobinamide kinase / adenosylcobinamide-phosphate guanylyltransferase: CPR_1109.
Alternative to steps 3-4: Adenosyl cobyrinate hexaamide => Adenosyl cobinamide phosphate. Adenosyl cobyrinate hexaamide + D-1-Aminopropan-2-ol O-phosphate + ATP <=> Adenosyl cobinamide phosphate + ADP + Orthophosphate (R06529, EC 6.3.1.10). Catalysed by adenosylcobinamide-phosphate synthase: cobD.
(5) Adenosyl cobinamide phosphate => Adenosine-GDP-cobinamide. Adenosyl cobinamide phosphate + GTP <=> Adenosine-GDP-cobinamide + Diphosphate (R05222, EC 2.7.7.62). Catalysed by adenosylcobinamide kinase / adenosylcobinamide-phosphate guanylyltransferase: CPR_1109.
(6) New starting compound: Dimethylbenzimidazole => N1-(5-Phospho-alpha-D-ribosyl)-5,6-dimethylbenzimidazole. Nicotinate D-ribonucleotide + Dimethylbenzimidazole <=> Nicotinate + N1-(5-Phospho-alpha-D-ribosyl)-5,6-dimethylbenzimidazole + H+ (R04148, EC 2.4.2.21). Catalysed by nicotinate-nucleotide--dimethylbenzimidazole phosphoribosyltransferase: cobT (CPR_1108).
(7) N1-(5-Phospho-alpha-D-ribosyl)-5,6-dimethylbenzimidazole => alpha-Ribazole. N1-(5-Phospho-alpha-D-ribosyl)-5,6-dimethylbenzimidazole + H2O <=> alpha-Ribazole + Orthophosphate (R04594, EC 3.1.3.73). Catalysed by alpha-ribazole phosphatase: CPR_1112.
(8) Adenosine-GDP-cobinamide + alpha-Ribazole => Cobamide coenzyme. Cobamide coenzyme + GMP <=> Adenosine-GDP-cobinamide + alpha-Ribazole (R05223, EC 2.7.8.26). Catalysed by adenosylcobinamide-GDP ribazoletransferase: cobS (CPR_1110).

## Pyrimidine ribonucleotide biosynthesis, UMP => UDP/UTP,CDP/CTP (module M00052, complete in this genome)
(1) UMP <=> UDP. ATP + UMP <=> ADP + UDP (R00158, EC 2.7.4.22). Catalysed by uridylate kinase: pyrH (CPR_1670).
(2) UDP <=> UTP. ATP + UDP <=> ADP + UTP (R00156, EC 2.7.4.6). Catalysed by nucleoside-diphosphate kinase: CPR_1939.
(3) UTP => CTP. ATP + UTP + Ammonia <=> ADP + Orthophosphate + CTP (R00571, EC 6.3.4.2). Catalysed by CTP synthase: pyrG (CPR_2182). Alternatively: ATP + UTP + L-Glutamine + H2O <=> ADP + Orthophosphate + CTP + L-Glutamate (R00573, EC 6.3.4.2). Catalysed by CTP synthase: pyrG.
(4) CTP <=> CDP. ATP + CDP <=> ADP + CTP (R00570, EC 2.7.4.6). Catalysed by nucleoside-diphosphate kinase: CPR_1939.

## NAD biosynthesis, aspartate => quinolinate => NAD (module M00115, complete in this genome)
(1) L-Aspartate => Iminoaspartate. L-Aspartate + Oxygen <=> Iminoaspartate + Hydrogen peroxide (R00481, EC 1.4.3.16). Catalysed by L-aspartate oxidase: nadB (CPR_0377).
(2) Iminoaspartate => Quinolinate. Quinolinate + 2 H2O + Orthophosphate <=> Iminoaspartate + Glycerone phosphate (R04292, EC 2.5.1.72). Catalysed by quinolinate synthase: nadA (CPR_0376).
(3) Quinolinate => Nicotinate D-ribonucleotide. Nicotinate D-ribonucleotide + Diphosphate + CO2 <=> Quinolinate + 5-Phospho-alpha-D-ribose 1-diphosphate (R03348, EC 2.4.2.19). Catalysed by nicotinate-nucleotide pyrophosphorylase (carboxylating): nadC (CPR_0378).
(4) Nicotinate D-ribonucleotide => Deamino-NAD+. ATP + Nicotinate D-ribonucleotide <=> Diphosphate + Deamino-NAD+ (R03005, EC 2.7.7.18). Catalysed by nicotinate-nucleotide adenylyltransferase: nadD (CPR_2092).
(5) Deamino-NAD+ => NAD+. ATP + Deamino-NAD+ + L-Glutamine + H2O <=> AMP + Diphosphate + NAD+ + L-Glutamate (R00257, EC 6.3.5.1). Catalysed by NAD+ synthase (glutamine-hydrolysing): nadE (CPR_1130).

## Coenzyme A biosynthesis, pantothenate => CoA (module M00120, complete in this genome)
(1) Pantothenate => D-4'-Phosphopantothenate. ATP + Pantothenate <=> ADP + D-4'-Phosphopantothenate (R03018, EC 2.7.1.33). Catalysed by type III pantothenate kinase: CPR_2470.
(2) D-4'-Phosphopantothenate => (R)-4'-Phosphopantothenoyl-L-cysteine. CTP + D-4'-Phosphopantothenate + L-Cysteine <=> CMP + Diphosphate + (R)-4'-Phosphopantothenoyl-L-cysteine (R04231, EC 6.3.2.5). Catalysed by phosphopantothenoylcysteine decarboxylase / phosphopantothenate---cysteine ligase: coaBC (CPR_1717).
(3) (R)-4'-Phosphopantothenoyl-L-cysteine => Pantetheine 4'-phosphate. (R)-4'-Phosphopantothenoyl-L-cysteine <=> Pantetheine 4'-phosphate + CO2 (R03269, EC 4.1.1.36). Catalysed by phosphopantothenoylcysteine decarboxylase / phosphopantothenate---cysteine ligase: coaBC.
(4) Pantetheine 4'-phosphate => Dephospho-CoA. ATP + Pantetheine 4'-phosphate <=> Diphosphate + Dephospho-CoA (R03035, EC 2.7.7.3). Catalysed by pantetheine-phosphate adenylyltransferase: coaD (CPR_1700).
(5) Dephospho-CoA => CoA. ATP + Dephospho-CoA <=> ADP + CoA (R00130, EC 2.7.1.24). Catalysed by dephospho-CoA kinase: coaE (CPR_1961).

## Adenine ribonucleotide biosynthesis, IMP => ADP,ATP (module M00049, complete in this genome)
(1) IMP => N6-(1,2-Dicarboxyethyl)-AMP. GTP + IMP + L-Aspartate <=> GDP + Orthophosphate + N6-(1,2-Dicarboxyethyl)-AMP (R01135, EC 6.3.4.4). Catalysed by adenylosuccinate synthase: purA (CPR_2641).
(2) N6-(1,2-Dicarboxyethyl)-AMP => AMP. N6-(1,2-Dicarboxyethyl)-AMP <=> Fumarate + AMP (R01083, EC 4.3.2.2). Catalysed by adenylosuccinate lyase: purB (CPR_1640).
(3) AMP => ADP. ATP + AMP <=> 2 ADP (R00127, EC 2.7.4.3). Catalysed by adenylate kinase: adk (CPR_2378).
(4) ADP => ATP. ATP + NDP <=> ADP + Nucleoside triphosphate (R00331, EC 2.7.4.6). Catalysed by nucleoside-diphosphate kinase: CPR_1939.

## C1-unit interconversion, prokaryotes (module M00140, complete in this genome)
(1) Tetrahydrofolate => 5,10-Methylenetetrahydrofolate. 5,10-Methylenetetrahydrofolate + Glycine + H2O <=> Tetrahydrofolate + L-Serine (R00945, EC 2.1.2.1). Catalysed by glycine hydroxymethyltransferase: glyA (CPR_1895).
(2) 5,10-Methylenetetrahydrofolate <=> 5,10-Methenyltetrahydrofolate. 5,10-Methylenetetrahydrofolate + NADP+ <=> 5,10-Methenyltetrahydrofolate + NADPH (R01220, EC 1.5.1.5). Catalysed by methylenetetrahydrofolate dehydrogenase (NADP+) / methenyltetrahydrofolate cyclohydrolase: folD (CPR_1791).
(3) 5,10-Methenyltetrahydrofolate <=> 10-Formyltetrahydrofolate. 5,10-Methenyltetrahydrofolate + H2O <=> 10-Formyltetrahydrofolate + H+ (R01655, EC 3.5.4.9). Catalysed by methylenetetrahydrofolate dehydrogenase (NADP+) / methenyltetrahydrofolate cyclohydrolase: folD; methenyltetrahydrofolate cyclohydrolase: CPR_1837.
(4) 10-Formyltetrahydrofolate => Tetrahydrofolate. Tetrahydrofolate + Formate + ATP <=> ADP + Orthophosphate + 10-Formyltetrahydrofolate (R00943, EC 6.3.4.3). Catalysed by formate--tetrahydrofolate ligase: fhs (CPR_2471).

## Cobalamin biosynthesis, anaerobic, uroporphyrinogen III => sirohydrochlorin => cobyrinate a,c-diamide (module M00924, partly present)
(1) Uroporphyrinogen III => Precorrin 2. 2 S-Adenosyl-L-methionine + Uroporphyrinogen III <=> 2 S-Adenosyl-L-homocysteine + Precorrin 2 (R03194, EC 2.1.1.107). Catalysed by uroporphyrinogen III methyltransferase / synthase: hemD (CPR_1421).
(2) Precorrin 2 => Sirohydrochlorin. Precorrin 2 + NAD+ <=> Sirohydrochlorin + NADH + H+ (R03947, EC 1.3.1.76). Catalysed by precorrin-2 dehydrogenase: CPR_1423.
(3) Sirohydrochlorin => Cobalt-sirohydrochlorin. Sirohydrochlorin + Cobalt ion <=> Cobalt-sirohydrochlorin + 2 H+ (R05807, EC 4.99.1.3). Catalysed by sirohydrochlorin cobaltochelatase: cbiK (CPR_1242).
(4) Cobalt-sirohydrochlorin => Cobalt-factor III. Cobalt-sirohydrochlorin + S-Adenosyl-L-methionine <=> Cobalt-factor III + S-Adenosyl-L-homocysteine (R05808, EC 2.1.1.151). Catalysed by precorrin-2/cobalt-factor-2 C20-methyltransferase: cobI (CPR_1237).
(5) Cobalt-factor III => Cobalt-precorrin 4. S-Adenosyl-L-methionine + Cobalt-factor III + Reduced acceptor <=> S-Adenosyl-L-homocysteine + Cobalt-precorrin 4 + Acceptor (R11580, EC 2.1.1.272). Catalysed by precorrin-3B C17-methyltransferase / cobalt-factor III methyltransferase: cobJ (CPR_1234).
(6) Cobalt-precorrin 4 => Cobalt-precorrin 5A. Cobalt-precorrin 4 + S-Adenosyl-L-methionine <=> Cobalt-precorrin 5A + S-Adenosyl-L-homocysteine (R05810, EC 2.1.1.271). Catalysed by precorrin-4/cobalt-precorrin-4 C11-methyltransferase: cobM (CPR_1236).
(7) Cobalt-precorrin 5A => Cobalt-precorrin 5B. Cobalt-precorrin 5A + H2O <=> Cobalt-precorrin 5B + Acetaldehyde (R07772, EC 3.7.1.12). Catalysed by cobalt-precorrin 5A hydrolase: cbiG (CPR_1235).
(8) Cobalt-precorrin 5B => Cobalt-precorrin 6. Cobalt-precorrin 5B + S-Adenosyl-L-methionine <=> Cobalt-precorrin 6 + S-Adenosyl-L-homocysteine (R07773, EC 2.1.1.195). Catalysed by cobalt-precorrin-5B (C1)-methyltransferase: cbiD (CPR_1240).
(9) Cobalt-precorrin 6 => Cobalt-dihydro-precorrin 6. Cobalt-precorrin 6 + NADH + H+ <=> Cobalt-dihydro-precorrin 6 + NAD+ (R05812, EC 1.3.1.106). Catalysed by precorrin-6A/cobalt-precorrin-6A reductase: cobK (CPR_1233).
(10) Cobalt-dihydro-precorrin 6 => Cobalt-precorrin 7. Cobalt-dihydro-precorrin 6 + S-Adenosyl-L-methionine <=> Cobalt-precorrin 7 + S-Adenosyl-L-homocysteine + CO2 (R07774, EC 2.1.1.196). Catalysed by cobalt-precorrin-6B (C15)-methyltransferase: cbiT (CPR_1238).
(11) Cobalt-precorrin 7 => Cobalt-precorrin 8. Cobalt-precorrin 7 + S-Adenosyl-L-methionine <=> Cobalt-precorrin 8 + S-Adenosyl-L-homocysteine (R07775, EC 2.1.1.289). Catalysed by cobalt-precorrin-7 (C5)-methyltransferase: cbiE (CPR_1239).
(12) Cobalt-precorrin 8 <=> Cobyrinate (R05814, EC 5.4.99.60). Catalysed by precorrin-8X/cobalt-precorrin-8 methylmutase: cobH (CPR_1241).
(13) Cobyrinate => Cob(II)yrinate a,c diamide. Reaction R05815. No gene is listed for this step.

## Riboflavin biosynthesis, plants and bacteria, GTP => riboflavin/FMN/FAD (module M00125, partly present)
(1) GTP => 2,5-Diamino-6-(5-phospho-D-ribosylamino)pyrimidin-4(3H)-one. GTP + 4 H2O <=> Formate + 2,5-Diamino-6-(5-phospho-D-ribosylamino)pyrimidin-4(3H)-one + 2 Orthophosphate (R00425, EC 3.5.4.25). Catalysed by 3,4-dihydroxy 2-butanone 4-phosphate synthase / GTP cyclohydrolase II: ribA (CPR_0532).
(2) 2,5-Diamino-6-(5-phospho-D-ribosylamino)pyrimidin-4(3H)-one => 5-Amino-6-(5'-phosphoribosylamino)uracil. 2,5-Diamino-6-(5-phospho-D-ribosylamino)pyrimidin-4(3H)-one + H2O <=> 5-Amino-6-(5'-phosphoribosylamino)uracil + Ammonia (R03459, EC 3.5.4.26). Catalysed by diaminohydroxyphosphoribosylaminopyrimidine deaminase / 5-amino-6-(5-phosphoribosylamino)uracil reductase: ribD (CPR_0530).
(3) 5-Amino-6-(5'-phosphoribosylamino)uracil => 5-Amino-6-(5'-phospho-D-ribitylamino)uracil. 5-Amino-6-(5'-phospho-D-ribitylamino)uracil + NADP+ <=> 5-Amino-6-(5'-phosphoribosylamino)uracil + NADPH + H+ (R03458, EC 1.1.1.193). Catalysed by diaminohydroxyphosphoribosylaminopyrimidine deaminase / 5-amino-6-(5-phosphoribosylamino)uracil reductase: ribD.
(4) 5-Amino-6-(5'-phospho-D-ribitylamino)uracil => 5-Amino-6-(1-D-ribitylamino)uracil. Reaction R07280. No gene is listed for this step.
(5) New starting compound: D-Ribulose 5-phosphate => L-3,4-Dihydroxybutan-2-one 4-phosphate. D-Ribulose 5-phosphate <=> L-3,4-Dihydroxybutan-2-one 4-phosphate + Formate (R07281, EC 4.1.99.12). Catalysed by 3,4-dihydroxy 2-butanone 4-phosphate synthase / GTP cyclohydrolase II: ribA.
(6) 5-Amino-6-(1-D-ribitylamino)uracil + L-3,4-Dihydroxybutan-2-one 4-phosphate => 6,7-Dimethyl-8-(D-ribityl)lumazine. 5-Amino-6-(1-D-ribitylamino)uracil + L-3,4-Dihydroxybutan-2-one 4-phosphate <=> 6,7-Dimethyl-8-(D-ribityl)lumazine + 2 H2O + Orthophosphate (R04457, EC 2.5.1.78). Catalysed by 6,7-dimethyl-8-ribityllumazine synthase: ribH (CPR_0533).
(7) 6,7-Dimethyl-8-(D-ribityl)lumazine => Riboflavin. 2 6,7-Dimethyl-8-(D-ribityl)lumazine <=> Riboflavin + 5-Amino-6-(1-D-ribitylamino)uracil (R00066, EC 2.5.1.9). Catalysed by riboflavin synthase: ribE (CPR_0531).
(8) Riboflavin => FMN. ATP + Riboflavin <=> ADP + FMN (R00549, EC 2.7.1.26). Catalysed by riboflavin kinase / FMN adenylyltransferase: ribF (CPR_1654).
(9) FMN => FAD. ATP + FMN <=> Diphosphate + FAD (R00161, EC 2.7.7.2). Catalysed by riboflavin kinase / FMN adenylyltransferase: ribF.

## Thiamine biosynthesis, prokaryotes, AIR (+ DXP/tyrosine) => TMP/TPP (module M00127, partly present)
(1) Sulfur-carrier protein => Adenylyl-[sulfur-carrier protein]. Sulfur-carrier protein + ATP <=> Adenylyl-[sulfur-carrier protein] + Diphosphate (R07459, EC 2.7.7.73). Catalysed by sulfur carrier protein ThiS adenylyltransferase: thiF (CPR_1572).
(2) Adenylyl-[sulfur-carrier protein] => Thiocarboxy-[sulfur-carrier protein]. [Enzyme]-S-sulfanylcysteine + Adenylyl-[sulfur-carrier protein] + Reduced acceptor <=> AMP + Thiocarboxy-[sulfur-carrier protein] + [Enzyme]-cysteine + Acceptor (R07461, EC 2.8.1.4). Catalysed by tRNA uracil 4-sulfurtransferase: thiI (CPR_1402).
(3) New starting compound: L-Tyrosine => Iminoglycine. L-Tyrosine + S-Adenosyl-L-methionine + Reduced acceptor <=> Iminoglycine + 4-Cresol + 5'-Deoxyadenosine + L-Methionine + Acceptor (R10246, EC 4.1.99.19). Catalysed by 2-iminoacetate synthase: CPR_0108, thiH (CPR_1570).
(4) 1-Deoxy-D-xylulose 5-phosphate + Iminoglycine + Thiocarboxy-[sulfur-carrier protein] => 2-[(2R,5Z)-2-Carboxy-4-methylthiazol-5(2H)-ylidene]ethyl phosphate. 1-Deoxy-D-xylulose 5-phosphate + Iminoglycine + Thiocarboxy-[sulfur-carrier protein] <=> 2-[(2R,5Z)-2-Carboxy-4-methylthiazol-5(2H)-ylidene]ethyl phosphate + Sulfur-carrier protein + 2 H2O (R10247, EC 2.8.1.10). Catalysed by thiazole synthase: thiG (CPR_1571).
(5) 2-[(2R,5Z)-2-Carboxy-4-methylthiazol-5(2H)-ylidene]ethyl phosphate => 2-(2-Carboxy-4-methylthiazol-5-yl)ethyl phosphate. Reaction R09977. No gene is listed for this step.
(6) New starting compound: Aminoimidazole ribotide => 4-Amino-2-methyl-5-(phosphooxymethyl)pyrimidine. Aminoimidazole ribotide + S-Adenosyl-L-methionine <=> 4-Amino-2-methyl-5-(phosphooxymethyl)pyrimidine + 5'-Deoxyadenosine + L-Methionine + Formate + CO (R03472, EC 4.1.99.17). Catalysed by phosphomethylpyrimidine synthase: thiC (CPR_0668).
(7) 4-Amino-2-methyl-5-(phosphooxymethyl)pyrimidine => 4-Amino-5-hydroxymethyl-2-methylpyrimidine diphosphate. ATP + 4-Amino-2-methyl-5-(phosphooxymethyl)pyrimidine <=> ADP + 4-Amino-5-hydroxymethyl-2-methylpyrimidine diphosphate (R04509, EC 2.7.4.7). Catalysed by hydroxymethylpyrimidine/phosphomethylpyrimidine kinase: thiD (CPR_1338).
(8) 4-Amino-5-hydroxymethyl-2-methylpyrimidine diphosphate + 2-(2-Carboxy-4-methylthiazol-5-yl)ethyl phosphate => Thiamin monophosphate. 4-Amino-5-hydroxymethyl-2-methylpyrimidine diphosphate + 2-(2-Carboxy-4-methylthiazol-5-yl)ethyl phosphate <=> Thiamin monophosphate + Diphosphate + CO2 (R10712, EC 2.5.1.3). Catalysed by thiamine-phosphate pyrophosphorylase: thiE (CPR_1336), CPR_1569.
(9) Thiamin monophosphate => Thiamin diphosphate. Reaction R00617. No gene is listed for this step.

## Siroheme biosynthesis, glutamyl-tRNA => siroheme (module M00846, partly present)
(1) L-Glutamyl-tRNA(Glu) => (S)-4-Amino-5-oxopentanoate. L-Glutamyl-tRNA(Glu) + NADPH + H+ <=> (S)-4-Amino-5-oxopentanoate + tRNA(Glu) + NADP+ (R04109, EC 1.2.1.70). Catalysed by glutamyl-tRNA reductase: hemA (CPR_1424).
(2) (S)-4-Amino-5-oxopentanoate => 5-Aminolevulinate. 5-Aminolevulinate <=> (S)-4-Amino-5-oxopentanoate (R02272, EC 5.4.3.8). Catalysed by glutamate-1-semialdehyde 2,1-aminomutase: hemL (CPR_1419).
(3) 5-Aminolevulinate => Porphobilinogen. 2 5-Aminolevulinate <=> Porphobilinogen + 2 H2O (R00036, EC 4.2.1.24). Catalysed by porphobilinogen synthase: hemB (CPR_1420).
(4) Porphobilinogen => Hydroxymethylbilane. 4 Porphobilinogen + H2O <=> Hydroxymethylbilane + 4 Ammonia (R00084, EC 2.5.1.61). Catalysed by hydroxymethylbilane synthase: hemC (CPR_1422).
(5) Hydroxymethylbilane => Uroporphyrinogen III. Hydroxymethylbilane <=> Uroporphyrinogen III + H2O (R03165, EC 4.2.1.75). Catalysed by uroporphyrinogen III methyltransferase / synthase: hemD.
(6) Uroporphyrinogen III => Precorrin 2. Reaction R03194 (hemD), as in step 1 of module M00924.
(7) Precorrin 2 => Sirohydrochlorin. Reaction R03947 (CPR_1423), as in step 2 of module M00924.
(8) Sirohydrochlorin => Siroheme. Reaction R02864. No gene is listed for this step.

## De novo pyrimidine biosynthesis, glutamine (+ PRPP) => UMP (module M00051, partly present)
(1) L-Glutamine => Carbamoyl phosphate. 2 ATP + L-Glutamine + HCO3- + H2O <=> 2 ADP + Orthophosphate + L-Glutamate + Carbamoyl phosphate (R00575, EC 6.3.5.5). Catalysed by carbamoyl-phosphate synthase large subunit: carB (CPR_2576); carbamoyl-phosphate synthase small subunit: carA (CPR_2577).
(2) Carbamoyl phosphate => N-Carbamoyl-L-aspartate. Carbamoyl phosphate + L-Aspartate <=> Orthophosphate + N-Carbamoyl-L-aspartate (R01397, EC 2.1.3.2). Catalysed by aspartate carbamoyltransferase catalytic subunit: pyrB (CPR_1201).
(3) N-Carbamoyl-L-aspartate => (S)-Dihydroorotate. (S)-Dihydroorotate + H2O <=> N-Carbamoyl-L-aspartate (R01993, EC 3.5.2.3). Catalysed by dihydroorotase: pyrC (CPR_1200).
(4) (S)-Dihydroorotate => Orotate. (S)-Dihydroorotate + NAD+ <=> Orotate + H+ + NADH (R01869, EC 1.3.1.14). Catalysed by dihydroorotate dehydrogenase electron transfer subunit: pyrK (CPR_1198); dihydroorotate dehydrogenase (NAD+) catalytic subunit: pyrD (CPR_1197).
(5) Orotate + 5-Phospho-alpha-D-ribose 1-diphosphate => Orotidine 5'-phosphate. Orotidine 5'-phosphate + Diphosphate <=> Orotate + 5-Phospho-alpha-D-ribose 1-diphosphate (R01870, EC 2.4.2.10). Catalysed by orotate phosphoribosyltransferase: pyrE (CPR_1196).
(6) Orotidine 5'-phosphate => UMP. Orotidine 5'-phosphate <=> UMP + CO2 (R00965, EC 4.1.1.23). Catalysed by orotidine-5'-phosphate decarboxylase: pyrF (CPR_1199).

## Pimeloyl-ACP biosynthesis, BioC-BioH pathway, malonyl-ACP => pimeloyl-ACP (module M00572, partly present)
(1) Malonyl-[acyl-carrier protein] => Malonyl-[acp] methyl ester. Reaction R09543. No gene is listed for this step.
(2) Malonyl-[acp] methyl ester => 3-Ketoglutaryl-[acp] methyl ester. Malonyl-[acp] methyl ester + Malonyl-[acyl-carrier protein] <=> 3-Ketoglutaryl-[acp] methyl ester + CO2 + Acyl-carrier protein (R10115, EC 2.3.1.179). Catalysed by 3-oxoacyl-[acyl-carrier-protein] synthase II: fabF (CPR_1139).
(3) 3-Ketoglutaryl-[acp] methyl ester => 3-Hydroxyglutaryl-[acp] methyl ester. 3-Ketoglutaryl-[acp] methyl ester + NADPH + H+ <=> 3-Hydroxyglutaryl-[acp] methyl ester + NADP+ (R10116, EC 1.1.1.100). Catalysed by 3-oxoacyl-[acyl-carrier protein] reductase: fabG (CPR_1138), fabG (CPR_1893).
(4) 3-Hydroxyglutaryl-[acp] methyl ester => Enoylglutaryl-[acp] methyl ester. 3-Hydroxyglutaryl-[acp] methyl ester <=> Enoylglutaryl-[acp] methyl ester + H2O (R10117, EC 4.2.1.59). Catalysed by 3-hydroxyacyl-[acyl-carrier-protein] dehydratase: fabZ (CPR_1141).
(5) Enoylglutaryl-[acp] methyl ester => Glutaryl-[acp] methyl ester. Reaction R10118. No gene is listed for this step.
(6) Glutaryl-[acp] methyl ester => 3-Ketopimeloyl-[acp] methyl ester. Glutaryl-[acp] methyl ester + Malonyl-[acyl-carrier protein] <=> 3-Ketopimeloyl-[acp] methyl ester + CO2 + Acyl-carrier protein (R10119, EC 2.3.1.179). Catalysed by 3-oxoacyl-[acyl-carrier-protein] synthase II: fabF.
(7) 3-Ketopimeloyl-[acp] methyl ester => 3-Hydroxypimeloyl-[acp] methyl ester. 3-Ketopimeloyl-[acp] methyl ester + NADPH + H+ <=> 3-Hydroxypimeloyl-[acp] methyl ester + NADP+ (R10120, EC 1.1.1.100). Catalysed by 3-oxoacyl-[acyl-carrier protein] reductase: fabG.
(8) 3-Hydroxypimeloyl-[acp] methyl ester => Enoylpimeloyl-[acp] methyl ester. 3-Hydroxypimeloyl-[acp] methyl ester <=> Enoylpimeloyl-[acp] methyl ester + H2O (R10121, EC 4.2.1.59). Catalysed by 3-hydroxyacyl-[acyl-carrier-protein] dehydratase: fabZ.
(9) Enoylpimeloyl-[acp] methyl ester => Pimeloyl-[acyl-carrier protein] methyl ester. Reaction R10122. No gene is listed for this step.
(10) Pimeloyl-[acyl-carrier protein] methyl ester => Pimeloyl-[acyl-carrier protein]. Reaction R09725. No gene is listed for this step.

## Cobalamin biosynthesis, aerobic, uroporphyrinogen III => precorrin 2 => cobyrinate a,c-diamide (module M00925, partly present)
(1) Uroporphyrinogen III => Precorrin 2. Reaction R03194 (hemD), as in step 1 of module M00924.
(2) Precorrin 2 => Precorrin 3A. S-Adenosyl-L-methionine + Precorrin 2 <=> S-Adenosyl-L-homocysteine + Precorrin 3A + H+ (R03948, EC 2.1.1.130). Catalysed by precorrin-2/cobalt-factor-2 C20-methyltransferase: cobI.
(3) Precorrin 3A => Precorrin 3B. Reaction R05217. No gene is listed for this step.
(4) Precorrin 3B => Precorrin 4. S-Adenosyl-L-methionine + Precorrin 3B <=> S-Adenosyl-L-homocysteine + Precorrin 4 (R05180, EC 2.1.1.131). Catalysed by precorrin-3B C17-methyltransferase / cobalt-factor III methyltransferase: cobJ.
(5) Precorrin 4 => Precorrin 5. S-Adenosyl-L-methionine + Precorrin 4 <=> S-Adenosyl-L-homocysteine + Precorrin 5 (R05181, EC 2.1.1.133). Catalysed by precorrin-4/cobalt-precorrin-4 C11-methyltransferase: cobM.
(6) Precorrin 5 => Precorrin 6X. Reaction R05219. No gene is listed for this step.
(7) Precorrin 6X => Precorrin 6Y. Precorrin 6Y + NADP+ <=> Precorrin 6X + NADPH + H+ (R05150, EC 1.3.1.54). Catalysed by precorrin-6A/cobalt-precorrin-6A reductase: cobK.
(8) Precorrin 6Y => Precorrin 8X. Reaction R05149. No gene is listed for this step.
(9) Precorrin 8X <=> Hydrogenobyrinate (R05177, EC 5.4.99.61). Catalysed by precorrin-8X/cobalt-precorrin-8 methylmutase: cobH.
(10) Hydrogenobyrinate => Hydrogenobyrinate a,c diamide. Reaction R05224. No gene is listed for this step.
(11) Hydrogenobyrinate a,c diamide => Cob(II)yrinate a,c diamide. Reaction R05227. No gene is listed for this step.

## Molybdenum cofactor biosynthesis, GTP => molybdenum cofactor (module M00880, partly present)
(1) GTP => (8S)-3',8-Cyclo-7,8-dihydroguanosine 5'-triphosphate. GTP + S-Adenosyl-L-methionine + Reduced acceptor <=> (8S)-3',8-Cyclo-7,8-dihydroguanosine 5'-triphosphate + 5'-Deoxyadenosine + L-Methionine + Acceptor (R09394, EC 4.1.99.22). Catalysed by GTP 3',8-cyclase: moaA (CPR_1760).
(2) (8S)-3',8-Cyclo-7,8-dihydroguanosine 5'-triphosphate => Precursor Z. (8S)-3',8-Cyclo-7,8-dihydroguanosine 5'-triphosphate + H2O <=> Precursor Z + Diphosphate (R11372, EC 4.6.1.17). Catalysed by cyclic pyranopterin monophosphate synthase: moaC (CPR_2052).
(3) Precursor Z => Molybdopterin. Reaction R09395. No gene is listed for this step.
(4) Molybdopterin => Adenylated molybdopterin. ATP + Molybdopterin <=> Diphosphate + Adenylated molybdopterin (R09726, EC 2.7.7.75). Catalysed by molybdopterin adenylyltransferase: CPR_2055.
(5) Adenylated molybdopterin => Molybdoenzyme molybdenum cofactor. Adenylated molybdopterin + Molybdate <=> Molybdoenzyme molybdenum cofactor + AMP + H2O (R09735, EC 2.10.1.1). Catalysed by molybdopterin molybdotransferase: moeA (CPR_1763).

## Glutathione biosynthesis, glutamate => glutathione (module M00118, partly present)
(1) L-Glutamate => gamma-L-Glutamyl-L-cysteine. ATP + L-Glutamate + L-Cysteine <=> ADP + Orthophosphate + gamma-L-Glutamyl-L-cysteine (R00894, EC 6.3.2.2). Catalysed by glutamate---cysteine ligase: CPR_1545.
(2) gamma-L-Glutamyl-L-cysteine => Glutathione. ATP + gamma-L-Glutamyl-L-cysteine + Glycine <=> ADP + Orthophosphate + Glutathione (R00497, EC 6.3.2.3). Catalysed by glutamate---cysteine ligase / glutathione synthase: CPR_1545.

## Further reactions
L-Glutamate => L-Glutamyl-tRNA(Glu). tRNA(Glu) + L-Glutamate + ATP <=> L-Glutamyl-tRNA(Glu) + Diphosphate + AMP (R05578, EC 6.1.1.17). Catalysed by glutamyl-tRNA synthetase: gltX (CPR_1067).
D-Fructose 6-phosphate => D-Mannose 6-phosphate. D-Mannose 6-phosphate <=> D-Fructose 6-phosphate (R00772, EC 5.3.1.8). Catalysed by mannose-6-phosphate isomerase: manA (CPR_1205).
7,8-Dihydroneopterin => 6-(Hydroxymethyl)-7,8-dihydropterin. 7,8-Dihydroneopterin <=> Glycolaldehyde + 6-(Hydroxymethyl)-7,8-dihydropterin (R03504, EC 4.1.2.25). Catalysed by dihydroneopterin aldolase / 2-amino-4-hydroxy-6-hydroxymethyldihydropteridine diphosphokinase: folBK (CPR_1099).
6-(Hydroxymethyl)-7,8-dihydropterin => Dihydropteroate. 6-(Hydroxymethyl)-7,8-dihydropterin + 4-Aminobenzoate <=> Dihydropteroate + H2O (R03066, EC 2.5.1.15). Catalysed by dihydropteroate synthase: folP (CPR_1098).
6-Hydroxymethyl-7,8-dihydropterin diphosphate => Dihydropteroate. 6-Hydroxymethyl-7,8-dihydropterin diphosphate + 4-Aminobenzoate <=> Diphosphate + Dihydropteroate (R03067, EC 2.5.1.15). Catalysed by dihydropteroate synthase: folP.
Dihydropteroate => Dihydrofolate. ATP + Dihydropteroate + L-Glutamate <=> ADP + Orthophosphate + Dihydrofolate (R02237, EC 6.3.2.12, 6.3.2.17). Catalysed by dihydrofolate synthase / folylpolyglutamate synthase: folC (CPR_1885).
Dihydrofolate <=> Tetrahydrofolate. Tetrahydrofolate + NAD+ <=> Dihydrofolate + NADH + H+ (R00936, EC 1.5.1.3). Catalysed by dihydrofolate reductase: folA (CPR_0054).
Dihydrofolate <=> Tetrahydrofolate. Tetrahydrofolate + NADP+ <=> Dihydrofolate + NADPH + H+ (R00939, EC 1.5.1.3). Catalysed by dihydrofolate reductase: folA.
D-Glucose 1-phosphate => UDP-glucose. UTP + D-Glucose 1-phosphate <=> Diphosphate + UDP-glucose (R00289, EC 2.7.7.9). Catalysed by UTP--glucose-1-phosphate uridylyltransferase: galU (CPR_0465), galU_2 (CPR_0469).
2-Dehydropantoate => (R)-Pantoate. (R)-Pantoate + NADP+ <=> 2-Dehydropantoate + NADPH + H+ (R02472, EC 1.1.1.169). Catalysed by 2-dehydropantoate 2-reductase: panE (CPR_0771).
Thiamine => Thiamin diphosphate. ATP + Thiamine <=> AMP + Thiamin diphosphate (R00619, EC 2.7.6.2). Catalysed by thiamine pyrophosphokinase: CPR_1706.
Dethiobiotin => Biotin. Dethiobiotin + Sulfur donor + 2 S-Adenosyl-L-methionine + 2 e- + 2 H+ <=> Biotin + 2 L-Methionine + 2 5'-Deoxyadenosine (R01078, EC 2.8.1.6). Catalysed by biotin synthase: CPR_2462.
(2R)-O-Phospho-3-sulfolactate => (2R)-3-Sulfolactate. (2R)-O-Phospho-3-sulfolactate + H2O <=> (2R)-3-Sulfolactate + Orthophosphate (R05789, EC 3.1.3.71). Catalysed by 2-phosphosulfolactate phosphatase: comB (CPR_2562).
L-Valine <=> 3-Methyl-2-oxobutanoic acid. L-Valine + 2-Oxoglutarate <=> 3-Methyl-2-oxobutanoic acid + L-Glutamate (R01214, EC 2.6.1.42). Catalysed by branched-chain amino acid aminotransferase: ilvE (CPR_1501).
3-Aminopropanal => beta-Alanine. 3-Aminopropanal + NAD+ + H2O <=> beta-Alanine + NADH + H+ (R00904, EC 1.2.1.3). Catalysed by aldehyde dehydrogenase (NAD+): CPR_2296.
Chorismate => 4-Amino-4-deoxychorismate. Chorismate + L-Glutamine <=> 4-Amino-4-deoxychorismate + L-Glutamate (R01716, EC 2.6.1.85). Catalysed by para-aminobenzoate synthetase component II: pabA (CPR_1093); para-aminobenzoate synthetase component I: pabB (CPR_1094).
4-Amino-4-deoxychorismate => 4-Aminobenzoate. 4-Amino-4-deoxychorismate <=> 4-Aminobenzoate + Pyruvate (R05553, EC 4.1.3.38). Catalysed by 4-amino-4-deoxychorismate lyase: CPR_1095.
GTP => 7,8-Dihydroneopterin 3'-triphosphate. GTP + H2O <=> 7,8-Dihydroneopterin 3'-triphosphate + Formate (R00424, EC 3.5.4.16). Catalysed by GTP cyclohydrolase IA: folE (CPR_1096).
4-Methyl-5-(2-phosphooxyethyl)thiazole + 4-Amino-5-hydroxymethyl-2-methylpyrimidine diphosphate => Thiamin monophosphate. 4-Amino-5-hydroxymethyl-2-methylpyrimidine diphosphate + 4-Methyl-5-(2-phosphooxyethyl)thiazole <=> Diphosphate + Thiamin monophosphate (R03223, EC 2.5.1.3). Catalysed by thiamine-phosphate pyrophosphorylase: thiE, CPR_1569.
NAD+ => NADP+. ATP + NAD+ <=> ADP + NADP+ (R00104, EC 2.7.1.23). Catalysed by NAD+ kinase: CPR_1785.
6-Hydroxymethyl-7,8-dihydropterin diphosphate => N-[(7,8-Dihydropterin-6-yl)methyl]-4-(beta-D-ribofuranosyl)aniline 5'-phosphate. 6-Hydroxymethyl-7,8-dihydropterin diphosphate + 4-(beta-D-Ribofuranosyl)aniline 5'-phosphate <=> N-[(7,8-Dihydropterin-6-yl)methyl]-4-(beta-D-ribofuranosyl)aniline 5'-phosphate + Diphosphate (R10339, EC 2.5.1.105). Catalysed by 7,8-dihydropterin-6-yl-methyl-4-(beta-D-ribofuranosyl)aminobenzene 5'-phosphate synthase: CPR_0999.
Dihydrofolate <=> Folate. Dihydrofolate + NAD+ <=> Folate + NADH + H+ (R02235, EC 1.5.1.3). Catalysed by dihydrofolate reductase: folA.
Folate => Tetrahydrofolate. Tetrahydrofolate + 2 NAD+ <=> Folate + 2 NADH + 2 H+ (R00937, EC 1.5.1.3). Catalysed by dihydrofolate reductase: folA.
Tetrahydrofolate <=> THF-L-glutamate. ATP + Tetrahydrofolate + L-Glutamate <=> ADP + Orthophosphate + THF-L-glutamate (R00942, EC 6.3.2.17). Catalysed by dihydrofolate synthase / folylpolyglutamate synthase: folC.
Folate => Tetrahydrofolate. Tetrahydrofolate + 2 NADP+ <=> Folate + 2 NADPH + 2 H+ (R00940, EC 1.5.1.3). Catalysed by dihydrofolate reductase: folA.
Dihydrofolate <=> Folate. Dihydrofolate + NADP+ <=> Folate + NADPH + H+ (R02236, EC 1.5.1.3). Catalysed by dihydrofolate reductase: folA.
4-Amino-5-hydroxymethyl-2-methylpyrimidine => 4-Amino-2-methyl-5-(phosphooxymethyl)pyrimidine. ATP + 4-Amino-5-hydroxymethyl-2-methylpyrimidine <=> ADP + 4-Amino-2-methyl-5-(phosphooxymethyl)pyrimidine (R03471, EC 2.7.1.49). Catalysed by hydroxymethylpyrimidine/phosphomethylpyrimidine kinase: thiD.
5-(2-Hydroxyethyl)-4-methylthiazole => 4-Methyl-5-(2-phosphooxyethyl)thiazole. ATP + 5-(2-Hydroxyethyl)-4-methylthiazole <=> ADP + 4-Methyl-5-(2-phosphooxyethyl)thiazole (R04448, EC 2.7.1.50). Catalysed by hydroxyethylthiazole kinase: thiM (CPR_1337).
Pyridoxal <=> Pyridoxal phosphate. ATP + Pyridoxal <=> ADP + Pyridoxal phosphate (R00174, EC 2.7.1.35). Catalysed by pyridoxine kinase: CPR_2304.
L-Methionine => S-Adenosyl-L-methionine. Orthophosphate + Diphosphate + S-Adenosyl-L-methionine <=> ATP + L-Methionine + H2O (R00177, EC 2.5.1.6). Catalysed by S-adenosylmethionine synthetase: metK (CPR_2145).
Nicotinate => Nicotinate D-ribonucleotide. Nicotinate D-ribonucleotide + Diphosphate + ADP + Orthophosphate <=> Nicotinate + 5-Phospho-alpha-D-ribose 1-diphosphate + ATP + H2O + H+ (R01724, EC 6.3.4.21). Catalysed by nicotinate phosphoribosyltransferase: pncB (CPR_1227).
Cob(I)alamin => Cobamide coenzyme. ATP + Cob(I)alamin <=> Triphosphate + Cobamide coenzyme (R01492, EC 2.5.1.17). Catalysed by cob(I)alamin adenosyltransferase: CPR_1875.
Pyridoxine <=> Pyridoxine phosphate. ATP + Pyridoxine <=> ADP + Pyridoxine phosphate (R01909, EC 2.7.1.35). Catalysed by pyridoxine kinase: CPR_2304.
L-Cysteine => [Enzyme]-S-sulfanylcysteine. [Enzyme]-cysteine + L-Cysteine <=> [Enzyme]-S-sulfanylcysteine + L-Alanine (R07460, EC 2.8.1.7). Catalysed by cysteine desulfurase: CPR_1403, iscS (CPR_1755).
7,8-Dihydrobiopterin => Tetrahydrobiopterin. Tetrahydrobiopterin + NADP+ <=> 7,8-Dihydrobiopterin + NADPH + H+ (R11765, EC 1.5.1.3). Catalysed by dihydrofolate reductase: folA.
THF-polyglutamate <=> THF-polyglutamate. ATP + THF-polyglutamate(n) + L-Glutamate <=> ADP + Orthophosphate + THF-polyglutamate(n+1) (R04241, EC 6.3.2.17). Catalysed by dihydrofolate synthase / folylpolyglutamate synthase: folC.

## Modules complete in this genome
Adenine ribonucleotide biosynthesis, IMP => ADP,ATP (M00049)
Pyrimidine ribonucleotide biosynthesis, UMP => UDP/UTP,CDP/CTP (M00052)
C1-unit interconversion, prokaryotes (M00140)
NAD biosynthesis, aspartate => quinolinate => NAD (M00115)
Coenzyme A biosynthesis, pantothenate => CoA (M00120)
Cobalamin biosynthesis, cobyrinate a,c-diamide => cobalamin (M00122)
